genome-scale metabolic model for Pseudomonas aeruginosa PAO1 (medeirosfilho1/Integration-paeruginosa): Transport via vectoral CoA coupling
Organism: Pseudomonas aeruginosa PAO1
25 reactions and 7 genes.

1. Glutarate:CoA ligase (ADP-forming), EC 6.2.1.6
   ATP + CoA + Glutarate → ADP + Phosphate + Glutaryl-CoA  (cytosol)
   Genes: null
   Note: PROTEIN_ASSOCIATION: null
PROTEIN_CLASS: 6.2.1.6
SOURCE: iMO1056
DGR: -1.06
DGR_ERROR: 1.21
KEGG: R02402
METACYC: GLUTARATE--COA-LIGASE-RXN.c
BIGG: GLCOAS|GLUTCOAs
IMO1056: GLUTCOAs
KEGG_PATHWAY: Fatty acid degradation|Lysine degradation
METACYC_PATHWAY: Amino-Acid-Degradation|Degradation|LYSINE-DEG|PWY-5280|PWY-5283|PWY-5327|PWY-6328
MODELSEED_PATHWAY: null
REFERENCES: null

2. Fatty acid coA ligase (n-C100) import (periplasm to cytoplasm, irreversible), EC 6.2.1.3
   ATP [cytosol] + CoA [cytosol] + H+ [periplasm] + Decanoate [periplasm] → PPi [cytosol] + AMP [cytosol] + Decanoyl-CoA [cytosol]
   Genes: (PA1617) or (atuH [PA2893]) or (fadD1 [PA3299]) or (fadD2 [PA3300]) or (PA3860) or (PA3924)
   Note: PROTEIN_ASSOCIATION: FadD1 or FadD2 or PA1617 or AtuH or PA3860 or PA3924
PROTEIN_CLASS: 6.2.1.3
SOURCE: Curation
DGR: -21.55
DGR_ERROR: 1.23
KEGG: null
METACYC: null
BIGG: FACOAL100t2pp
IMO1056: null
KEGG_PATHWAY: null
METACYC_PATHWAY: null
MODELSEED_PATHWAY: null
REFERENCES: null

3. Fatty acid coA ligase (n-C120) import (periplasm to cytoplasm, irreversible), EC 6.2.1.3
   ATP [cytosol] + CoA [cytosol] + H+ [periplasm] + ddca [periplasm] → PPi [cytosol] + AMP [cytosol] + Lauroyl-CoA [cytosol]
   Genes: (PA1617) or (atuH [PA2893]) or (fadD1 [PA3299]) or (fadD2 [PA3300]) or (PA3860) or (PA3924)
   Note: PROTEIN_ASSOCIATION: FadD1 or FadD2 or PA1617 or AtuH or PA3860 or PA3924
PROTEIN_CLASS: 6.2.1.3
SOURCE: Curation
DGR: -21.55
DGR_ERROR: 1.23
KEGG: null
METACYC: null
BIGG: FACOAL120t2pp
IMO1056: null
KEGG_PATHWAY: null
METACYC_PATHWAY: null
MODELSEED_PATHWAY: null
REFERENCES: null

4. Fatty acid CoA ligase (n-C140) import (periplasm to cytoplasm, irreversible), EC 6.2.1.3
   ATP [cytosol] + CoA [cytosol] + H+ [periplasm] + Myristic acid [periplasm] → PPi [cytosol] + AMP [cytosol] + Myristoyl-CoA [cytosol]
   Genes: (PA1617) or (atuH [PA2893]) or (fadD1 [PA3299]) or (fadD2 [PA3300]) or (PA3860) or (PA3924)
   Note: PROTEIN_ASSOCIATION: FadD1 or FadD2 or PA1617 or AtuH or PA3860 or PA3924
PROTEIN_CLASS: 6.2.1.3
SOURCE: Curation
DGR: -21.55
DGR_ERROR: 1.23
KEGG: null
METACYC: null
BIGG: FACOAL140t2pp
IMO1056: null
KEGG_PATHWAY: null
METACYC_PATHWAY: null
MODELSEED_PATHWAY: null
REFERENCES: null

5. Fatty acid coA ligase (n-C141) import (periplasm to cytoplasm, irreversible), EC 6.2.1.3
   ATP [cytosol] + CoA [cytosol] + H+ [periplasm] + tetradecenoate [periplasm] → PPi [cytosol] + AMP [cytosol] + Tetradecanoyl-7-enoyl-CoA [cytosol]
   Genes: (PA1617) or (atuH [PA2893]) or (fadD1 [PA3299]) or (fadD2 [PA3300]) or (PA3860) or (PA3924)
   Note: PROTEIN_ASSOCIATION: FadD1 or FadD2 or PA1617 or AtuH or PA3860 or PA3924
PROTEIN_CLASS: 6.2.1.3
SOURCE: Curation
DGR: 687.06
DGR_ERROR: 3.51
KEGG: null
METACYC: null
BIGG: FACOAL141t2pp
IMO1056: null
KEGG_PATHWAY: null
METACYC_PATHWAY: null
MODELSEED_PATHWAY: null
REFERENCES: null

6. Fatty acid coA ligase (n-C160) import (periplasm to cytoplasm, irreversible), EC 6.2.1.3
   ATP [cytosol] + CoA [cytosol] + H+ [periplasm] + Palmitate [periplasm] → PPi [cytosol] + AMP [cytosol] + Palmitoyl-CoA [cytosol]
   Genes: (PA1617) or (atuH [PA2893]) or (fadD1 [PA3299]) or (fadD2 [PA3300]) or (PA3860) or (PA3924)
   Note: PROTEIN_ASSOCIATION: FadD1 or FadD2 or PA1617 or AtuH or PA3860 or PA3924
PROTEIN_CLASS: 6.2.1.3
SOURCE: Curation
DGR: -21.55
DGR_ERROR: 1.23
KEGG: null
METACYC: null
BIGG: FACOAL160t2pp
IMO1056: null
KEGG_PATHWAY: null
METACYC_PATHWAY: null
MODELSEED_PATHWAY: null
REFERENCES: null

7. Fatty acid coA ligase (n-C161) import (periplasm to cytoplasm, irreversible), EC 6.2.1.3
   ATP [cytosol] + CoA [cytosol] + H+ [periplasm] + hexadecenoate [periplasm] → PPi [cytosol] + AMP [cytosol] + Hexadecenoyl-CoA [cytosol]
   Genes: (PA1617) or (atuH [PA2893]) or (fadD1 [PA3299]) or (fadD2 [PA3300]) or (PA3860) or (PA3924)
   Note: PROTEIN_ASSOCIATION: FadD1 or FadD2 or PA1617 or AtuH or PA3860 or PA3924
PROTEIN_CLASS: 6.2.1.3
SOURCE: Curation
DGR: 687.06
DGR_ERROR: 3.51
KEGG: null
METACYC: null
BIGG: FACOAL161t2pp
IMO1056: null
KEGG_PATHWAY: null
METACYC_PATHWAY: null
MODELSEED_PATHWAY: null
REFERENCES: null

8. Fatty acid coA ligase (octadecanoate) import (periplasm to cytoplasm, irreversible), EC 6.2.1.3
   ATP [cytosol] + CoA [cytosol] + H+ [periplasm] + ocdca [periplasm] → PPi [cytosol] + AMP [cytosol] + Octadecanoyl-CoA [cytosol]
   Genes: (PA1617) or (atuH [PA2893]) or (fadD1 [PA3299]) or (fadD2 [PA3300]) or (PA3860) or (PA3924)
   Note: PROTEIN_ASSOCIATION: FadD1 or FadD2 or PA1617 or AtuH or PA3860 or PA3924
PROTEIN_CLASS: 6.2.1.3
SOURCE: Curation
DGR: -21.55
DGR_ERROR: 1.23
KEGG: null
METACYC: null
BIGG: FACOAL180t2pp
IMO1056: null
KEGG_PATHWAY: null
METACYC_PATHWAY: null
MODELSEED_PATHWAY: null
REFERENCES: null

9. Fatty acid coA ligase (n-C181) import (periplasm to cytoplasm, irreversible), EC 6.2.1.3
   ATP [cytosol] + CoA [cytosol] + H+ [periplasm] + octadecenoate [periplasm] → PPi [cytosol] + AMP [cytosol] + Octadecenoyl-CoA [cytosol]
   Genes: (PA1617) or (atuH [PA2893]) or (fadD1 [PA3299]) or (fadD2 [PA3300]) or (PA3860) or (PA3924)
   Note: PROTEIN_ASSOCIATION: FadD1 or FadD2 or PA1617 or AtuH or PA3860 or PA3924
PROTEIN_CLASS: 6.2.1.3
SOURCE: Curation
DGR: 687.06
DGR_ERROR: 3.51
KEGG: null
METACYC: null
BIGG: FACOAL181t2pp
IMO1056: null
KEGG_PATHWAY: null
METACYC_PATHWAY: null
MODELSEED_PATHWAY: null
REFERENCES: null

10. Fatty acid coA ligase (n-C60) import (periplasm to cytoplasm, irreversible), EC 6.2.1.3
   ATP [cytosol] + CoA [cytosol] + H+ [periplasm] + Hexanoate [periplasm] → PPi [cytosol] + AMP [cytosol] + Hexanoyl-CoA [cytosol]
   Genes: (PA1617) or (atuH [PA2893]) or (fadD1 [PA3299]) or (fadD2 [PA3300]) or (PA3860) or (PA3924)
   Note: PROTEIN_ASSOCIATION: FadD1 or FadD2 or PA1617 or AtuH or PA3860 or PA3924
PROTEIN_CLASS: 6.2.1.3
SOURCE: Curation
DGR: -21.55
DGR_ERROR: 1.23
KEGG: null
METACYC: null
BIGG: FACOAL60t2pp
IMO1056: null
KEGG_PATHWAY: null
METACYC_PATHWAY: null
MODELSEED_PATHWAY: null
REFERENCES: null

11. Fatty acid coA ligase (n-C80) import (periplasm to cytoplasm, irreversible), EC 6.2.1.3
   ATP [cytosol] + CoA [cytosol] + H+ [periplasm] + octanoate [periplasm] → PPi [cytosol] + AMP [cytosol] + Octanoyl-CoA [cytosol]
   Genes: (PA1617) or (atuH [PA2893]) or (fadD1 [PA3299]) or (fadD2 [PA3300]) or (PA3860) or (PA3924)
   Note: PROTEIN_ASSOCIATION: FadD1 or FadD2 or PA1617 or AtuH or PA3860 or PA3924
PROTEIN_CLASS: 6.2.1.3
SOURCE: Curation
DGR: -21.55
DGR_ERROR: 1.23
KEGG: null
METACYC: null
BIGG: FACOAL80t2pp
IMO1056: null
KEGG_PATHWAY: null
METACYC_PATHWAY: null
MODELSEED_PATHWAY: null
REFERENCES: null

12. Fatty acid coA ligase (butenoate) import (periplasm to cytoplasm, irreversible)
   ATP [cytosol] + CoA [cytosol] + H+ [periplasm] + 2-Butenoate [periplasm] → PPi [cytosol] + AMP [cytosol] + Crotonyl-CoA [cytosol]
   Genes: (PA1617) or (atuH [PA2893]) or (fadD1 [PA3299]) or (fadD2 [PA3300]) or (PA3860) or (PA3924)
   Note: PROTEIN_ASSOCIATION: FadD1 or FadD2 or PA1617 or AtuH or PA3860 or PA3924
PROTEIN_CLASS: 6.2.1.3
SOURCE: Curation
DGR: null
DGR_ERROR: null
KEGG: null
METACYC: null
BIGG: null
IMO1056: null
KEGG_PATHWAY: null
METACYC_PATHWAY: null
MODELSEED_PATHWAY: null
REFERENCES: null

13. Fatty acid coA ligase (3-oxohexanoate) import (periplasm to cytoplasm, irreversible)
   ATP [cytosol] + CoA [cytosol] + H+ [periplasm] + 3-Oxohexanoate [periplasm] → PPi [cytosol] + AMP [cytosol] + 3-Oxohexanoyl-CoA [cytosol]
   Genes: (PA1617) or (atuH [PA2893]) or (fadD1 [PA3299]) or (fadD2 [PA3300]) or (PA3860) or (PA3924)
   Note: PROTEIN_ASSOCIATION: FadD1 or FadD2 or PA1617 or AtuH or PA3860 or PA3924
PROTEIN_CLASS: 6.2.1.3
SOURCE: Curation
DGR: null
DGR_ERROR: null
KEGG: null
METACYC: null
BIGG: null
IMO1056: null
KEGG_PATHWAY: null
METACYC_PATHWAY: null
MODELSEED_PATHWAY: null
REFERENCES: null

14. Fatty acid coA ligase (3-oxododecanoate) import (periplasm to cytoplasm, irreversible)
   ATP [cytosol] + CoA [cytosol] + H+ [periplasm] + 3-Oxododecanoate [periplasm] → PPi [cytosol] + AMP [cytosol] + 3-Oxododecanoyl-CoA [cytosol]
   Genes: (PA1617) or (atuH [PA2893]) or (fadD1 [PA3299]) or (fadD2 [PA3300]) or (PA3860) or (PA3924)
   Note: PROTEIN_ASSOCIATION: FadD1 or FadD2 or PA1617 or AtuH or PA3860 or PA3924
PROTEIN_CLASS: 6.2.1.3
SOURCE: Curation
DGR: null
DGR_ERROR: null
KEGG: null
METACYC: null
BIGG: null
IMO1056: null
KEGG_PATHWAY: null
METACYC_PATHWAY: null
MODELSEED_PATHWAY: null
REFERENCES: null

15. Fatty acid coA ligase ((S)-3-Hydroxybutanoate) import (periplasm to cytoplasm, irreversible)
   ATP [cytosol] + CoA [cytosol] + H+ [periplasm] + (S)-3-Hydroxybutanoate [periplasm] → PPi [cytosol] + AMP [cytosol] + (S)-3-Hydroxybutyryl-CoA [cytosol]
   Genes: (PA1617) or (atuH [PA2893]) or (fadD1 [PA3299]) or (fadD2 [PA3300]) or (PA3860) or (PA3924)
   Note: PROTEIN_ASSOCIATION: FadD1 or FadD2 or PA1617 or AtuH or PA3860 or PA3924
PROTEIN_CLASS: 6.2.1.3
SOURCE: Curation
DGR: null
DGR_ERROR: null
KEGG: null
METACYC: null
BIGG: null
IMO1056: null
KEGG_PATHWAY: null
METACYC_PATHWAY: null
MODELSEED_PATHWAY: null
REFERENCES: null

16. Fatty acid coA ligase (2-Methylpropanoate) import (periplasm to cytoplasm, irreversible)
   ATP [cytosol] + CoA [cytosol] + H+ [periplasm] + Isobutyrate [periplasm] → PPi [cytosol] + AMP [cytosol] + Isobutyryl-CoA [cytosol]
   Genes: (PA1617) or (atuH [PA2893]) or (fadD1 [PA3299]) or (fadD2 [PA3300]) or (PA3860) or (PA3924)
   Note: PROTEIN_ASSOCIATION: FadD1 or FadD2 or PA1617 or AtuH or PA3860 or PA3924
PROTEIN_CLASS: 6.2.1.3
SOURCE: Curation
DGR: null
DGR_ERROR: null
KEGG: null
METACYC: null
BIGG: null
IMO1056: null
KEGG_PATHWAY: null
METACYC_PATHWAY: null
MODELSEED_PATHWAY: null
REFERENCES: null

17. 12-Methyltridecanoate CoA ligase (AMP-forming)
   ATP [cytosol] + CoA [cytosol] + H+ [cytosol] + 12-Methyltridecanoate [periplasm] → PPi [cytosol] + AMP [cytosol] + 12-Methyltridecanoyl-CoA [cytosol]
   Genes: (PA1617) or (atuH [PA2893]) or (fadD1 [PA3299]) or (fadD2 [PA3300]) or (PA3860) or (PA3924)
   Note: PROTEIN_ASSOCIATION: FadD1 or FadD2 or PA1617 or AtuH or PA3860 or PA3924
PROTEIN_CLASS: 6.2.1.3
SOURCE: Curation
DGR: null
DGR_ERROR: null
KEGG: null
METACYC: null
BIGG: null
IMO1056: null
KEGG_PATHWAY: null
METACYC_PATHWAY: null
MODELSEED_PATHWAY: null
REFERENCES: null

18. 12-Methyltetradecanoate CoA ligase (AMP-forming)
   ATP [cytosol] + CoA [cytosol] + H+ [cytosol] + 12-Methyltetradecanoate [periplasm] → PPi [cytosol] + AMP [cytosol] + 12-Methyltetradecanoyl-CoA [cytosol]
   Genes: (PA1617) or (atuH [PA2893]) or (fadD1 [PA3299]) or (fadD2 [PA3300]) or (PA3860) or (PA3924)
   Note: PROTEIN_ASSOCIATION: FadD1 or FadD2 or PA1617 or AtuH or PA3860 or PA3924
PROTEIN_CLASS: 6.2.1.3
SOURCE: Curation
DGR: null
DGR_ERROR: null
KEGG: null
METACYC: null
BIGG: null
IMO1056: null
KEGG_PATHWAY: null
METACYC_PATHWAY: null
MODELSEED_PATHWAY: null
REFERENCES: null

19. 13-Methyltetradecanoate CoA ligase (AMP-forming)
   ATP [cytosol] + CoA [cytosol] + H+ [cytosol] + 13-Methyltetradecanoate [periplasm] → PPi [cytosol] + AMP [cytosol] + 13-Methyltetradecanoyl-CoA [cytosol]
   Genes: (PA1617) or (atuH [PA2893]) or (fadD1 [PA3299]) or (fadD2 [PA3300]) or (PA3860) or (PA3924)
   Note: PROTEIN_ASSOCIATION: FadD1 or FadD2 or PA1617 or AtuH or PA3860 or PA3924
PROTEIN_CLASS: 6.2.1.3
SOURCE: Curation
DGR: null
DGR_ERROR: null
KEGG: null
METACYC: null
BIGG: null
IMO1056: null
KEGG_PATHWAY: null
METACYC_PATHWAY: null
MODELSEED_PATHWAY: null
REFERENCES: null

20. 14-Methylpentadecanoate CoA ligase (AMP-forming)
   ATP [cytosol] + CoA [cytosol] + H+ [cytosol] + 14-Methylpentadecanoate [periplasm] → PPi [cytosol] + AMP [cytosol] + fa6coa [cytosol]
   Genes: (PA1617) or (atuH [PA2893]) or (fadD1 [PA3299]) or (fadD2 [PA3300]) or (PA3860) or (PA3924)
   Note: PROTEIN_ASSOCIATION: FadD1 or FadD2 or PA1617 or AtuH or PA3860 or PA3924
PROTEIN_CLASS: 6.2.1.3
SOURCE: Curation
DGR: null
DGR_ERROR: null
KEGG: null
METACYC: null
BIGG: null
IMO1056: null
KEGG_PATHWAY: null
METACYC_PATHWAY: null
MODELSEED_PATHWAY: null
REFERENCES: null

21. 14-Methylhexadecanoate CoA ligase (AMP-forming)
   ATP [cytosol] + CoA [cytosol] + H+ [cytosol] + fa12 [periplasm] → PPi [cytosol] + AMP [cytosol] + fa12coa [cytosol]
   Genes: (PA1617) or (atuH [PA2893]) or (fadD1 [PA3299]) or (fadD2 [PA3300]) or (PA3860) or (PA3924)
   Note: PROTEIN_ASSOCIATION: FadD1 or FadD2 or PA1617 or AtuH or PA3860 or PA3924
PROTEIN_CLASS: 6.2.1.3
SOURCE: Curation
DGR: null
DGR_ERROR: null
KEGG: null
METACYC: null
BIGG: null
IMO1056: null
KEGG_PATHWAY: null
METACYC_PATHWAY: null
MODELSEED_PATHWAY: null
REFERENCES: null

22. 14-Methylhexadecanoyl CoA degradation via beta oxidation
   6 H2O + 6 NAD + 6 CoA + 6 FAD + fa12coa → 6 NADH + 6 Acetyl-CoA + 6 H+ + 2-Methylbutyryl-CoA + 6 FADH2  (cytosol)
   Genes: (PA1617) or (atuH [PA2893]) or (fadD1 [PA3299]) or (fadD2 [PA3300]) or (PA3860) or (PA3924)
   Note: PROTEIN_ASSOCIATION: FadD1 or FadD2 or PA1617 or AtuH or PA3860 or PA3924
PROTEIN_CLASS: 6.2.1.3
SOURCE: Curation
DGR: null
DGR_ERROR: null
KEGG: null
METACYC: null
BIGG: null
IMO1056: null
KEGG_PATHWAY: null
METACYC_PATHWAY: null
MODELSEED_PATHWAY: null
REFERENCES: null

23. 15-Methylhexadecanoate CoA ligase (AMP-forming)
   ATP [cytosol] + CoA [cytosol] + H+ [cytosol] + 15-Methylhexadecanoate [periplasm] → PPi [cytosol] + AMP [cytosol] + 15-Methylhexadecanoyl-CoA [cytosol]
   Genes: (PA1617) or (atuH [PA2893]) or (fadD1 [PA3299]) or (fadD2 [PA3300]) or (PA3860) or (PA3924)
   Note: PROTEIN_ASSOCIATION: FadD1 or FadD2 or PA1617 or AtuH or PA3860 or PA3924
PROTEIN_CLASS: 6.2.1.3
SOURCE: Curation
DGR: null
DGR_ERROR: null
KEGG: null
METACYC: null
BIGG: null
IMO1056: null
KEGG_PATHWAY: null
METACYC_PATHWAY: null
MODELSEED_PATHWAY: null
REFERENCES: null

24. Fatty acid coA ligase (3R-Hydroxydecanoate) import (periplasm to cytoplasm, irreversible)
   ATP [cytosol] + CoA [cytosol] + H+ [periplasm] + (R)-3-hydroxydecanoate [periplasm] → PPi [cytosol] + AMP [cytosol] + (R)-3-Hydroxydecanoyl-CoA [cytosol]
   Genes: (PA1617) or (atuH [PA2893]) or (fadD1 [PA3299]) or (fadD2 [PA3300]) or (PA3860) or (PA3924)
   Note: PROTEIN_ASSOCIATION: FadD1 or FadD2 or PA1617 or AtuH or PA3860 or PA3924
PROTEIN_CLASS: 6.2.1.3
SOURCE: Curation
DGR: null
DGR_ERROR: null
KEGG: null
METACYC: null
BIGG: null
IMO1056: null
KEGG_PATHWAY: null
METACYC_PATHWAY: null
MODELSEED_PATHWAY: null
REFERENCES: null

25. Fatty acid coA ligase (methylsuccinate) import (periplasm to cytoplasm, irreversible)
   ATP [cytosol] + CoA [cytosol] + H+ [periplasm] + 2-methylbutanedioate [periplasm] → PPi [cytosol] + AMP [cytosol] + (2S)-Methylsuccinyl-CoA [cytosol]
   Genes: (PA1617) or (atuH [PA2893]) or (fadD1 [PA3299]) or (fadD2 [PA3300]) or (PA3860) or (PA3924)
   Note: PROTEIN_ASSOCIATION: FadD1 or FadD2 or PA1617 or AtuH or PA3860 or PA3924
PROTEIN_CLASS: 6.2.1.3
SOURCE: Curation
DGR: null
DGR_ERROR: null
KEGG: null
METACYC: null
BIGG: null
IMO1056: null
KEGG_PATHWAY: null
METACYC_PATHWAY: null
MODELSEED_PATHWAY: null
REFERENCES: null